Peroxisome - Colwellia sp. Arc7-D
KEGG pathway cola04146
Organism: Colwellia sp. Arc7-D (Prokaryotes > Bacteria > other Gammaproteobacteria > Colwellia)
The steps and any description are KEGG's general ones. This genome's genes are matched to them by orthology.
Only part of this genome's gene assignments is listed here.
Class: Cellular Processes > Transport and catabolism

Genes
  DBO93_08845: NADP-dependent isocitrate dehydrogenase [K00031; EC 1.1.1.42]
  DBO93_08850: NADP-dependent isocitrate dehydrogenase [K00031; EC 1.1.1.42]
  DBO93_08605: alanine--glyoxylate aminotransferase [K00830; EC 2.6.1.44, 2.6.1.45, 2.6.1.51]
  DBO93_10920: hydroxymethylglutaryl-CoA lyase [K01640; EC 4.1.3.4]
  DBO93_09055: long-chain-fatty-acid--CoA ligase [K01897; EC 6.2.1.3]
  DBO93_11370: long-chain-fatty-acid--CoA ligase FadD [K01897; EC 6.2.1.3]
  DBO93_14870: long-chain-fatty-acid--CoA ligase [K01897; EC 6.2.1.3]
  DBO93_06680: catalase [K03781; EC 1.11.1.6]
